Generated from BioCyc Pathway/Genome Database (SystemsBioinformatics/pub-data): 4-sulfocatechol degradation
Organism: Pseudomonas putida KT2440
5 reactions and 2 genes.

- 4-sulfocatechol + oxygen → 3-sulfomuconate + 2 H+ in the CCO-CYTOSOL. rxn03590 (EC 1.13.11.3), encoded by (PP_4655) or (PP_4656). BIOCYC: RXN-9731
- 3-sulfomuconate + H+ → 4-sulfomuconolactone in the CCO-CYTOSOL. 4-Sulfolactone lyase, no gene assigned. BIOCYC: RXN-9732
- 4-sulfomuconolactone + H2O → 2-maleylacetate + sulfite + 2 H+ in the CCO-CYTOSOL. rxn03720 (EC 3.1.1.92), no gene assigned. BIOCYC: RXN-9733
- 2-maleylacetate + NADPH + H+ → 3-oxoadipate + NADP+ in the CCO-CYTOSOL. MALEYLACETATE-REDUCTASE-RXN-3-KETO-ADIPATE/NADP//CPD-294/NADPH/PROTON.42. (EC 1.3.1.32), no gene assigned. BIOCYC: MALEYLACETATE-REDUCTASE-RXN
- 2-maleylacetate + NADH + H+ → 3-oxoadipate + NAD+ in the CCO-CYTOSOL. MALEYLACETATE-REDUCTASE-RXN-3-KETO-ADIPATE/NAD//CPD-294/NADH/PROTON.40. (EC 1.3.1.32), no gene assigned. BIOCYC: MALEYLACETATE-REDUCTASE-RXN

Genes: PP_4655, PP_4656